Tepidimicrobiaceae_MAG_12_testmultiplegenomes (TheMEMOLab/SalmonMicrobialGenomeAtlas_SMGA): Valine, leucine, and isoleucine metabolism
Organism: an organism or community that the file does not name
4 reactions and 2 genes.

1. Isoleucine Transaminase (ILETA), EC 2.6.1.42
   2-Oxoglutarate + L-isoleucine ⇌ 3-methyl-2-oxopentanoate + L-glutamate  (cytosol)
   Genes: Tepidimicrobiaceae_MAG_12__testmultiplegenomes.RAST.CDS.134

2. Leucine Transaminase (LEUTA), EC 2.6.1.42, 2.6.1.6, 2.6.1.67
   2-Oxoglutarate + L-leucine ⇌ 4-methyl-2-oxopentanoate + L-glutamate  (cytosol)
   Genes: Tepidimicrobiaceae_MAG_12__testmultiplegenomes.RAST.CDS.134

3. Valine Transaminase (VALTA), EC 2.6.1.42, 2.6.1.6
   2-Oxoglutarate + L-valine ⇌ 3-methyl-2-oxobutanoate + L-glutamate  (cytosol)
   Genes: Tepidimicrobiaceae_MAG_12__testmultiplegenomes.RAST.CDS.134

4. Methylmalonyl Coenzyme A Decarboxylase (MMCD), EC 4.1.1.41, 4.1.1.9
   proton + (S)-methylmalonyl-CoA(5-) → Carbon dioxide + Propanoyl-CoA  (cytosol)
   Genes: Tepidimicrobiaceae_MAG_12__testmultiplegenomes.RAST.CDS.1317

Genes: Tepidimicrobiaceae_MAG_12__testmultiplegenomes.RAST.CDS.134, Tepidimicrobiaceae_MAG_12__testmultiplegenomes.RAST.CDS.1317